Lactobacillus crispatus strain UMNLC13 (Tjmoutinho/Lactobacillus): Tyrosine metabolism
Organism: Lactobacillus crispatus
4 reactions and 3 genes.
The model file names no subsystems; reactions are grouped by the subsystem or pathway that their identifiers have in BiGG, VMH, KEGG or MetaCyc, so a group may be only a fragment of its pathway.

reaction | equation | compartment | EC | gene rule | PMID
rxn00529_c: L-tyrosine carboxy-lyase (tyramine-forming) | H+ + L-Tyrosine -> CO2 + Tyramine | cytosol | 4.1.1.25, 4.1.1.28 | 47770__SBML_DOTMSBML_DOT__peg_._1925 | -
rxn01499_c: 3,4-Dihydroxy-L-phenylalanine carboxy-lyase | H+ + L-Dopa <-> CO2 + Dopamine | cytosol | 4.1.1.25, 4.1.1.28 | 47770__SBML_DOTMSBML_DOT__peg_._1925 | -
rxn00033_c: 4-Hydroxyphenylpyruvate:oxygen oxidoreductase (decarboxylating) | O2 + 2 p-hydroxyphenylpyruvate <-> 2 CO2 + 2 4-Hydroxyphenylacetate | cytosol | 1.2.3.13 | 47770__SBML_DOTMSBML_DOT__peg_._445 | -
rxn03333_c: 3,4-Dihydroxyphenylethyleneglycol:NAD+ oxidoreductase | NAD + 3,4-Dihydroxyphenylethyleneglycol <-> NADH + H+ + 3,4-Dihydroxymandelaldehyde | cytosol | 1.1.1.1 | 47770__SBML_DOTMSBML_DOT__peg_._158 | -

Genes: 47770__SBML_DOTMSBML_DOT__peg_._1925, 47770__SBML_DOTMSBML_DOT__peg_._445, 47770__SBML_DOTMSBML_DOT__peg_._158